Cardiolipin Biosynthesis CL(i-12:0/a-15:0/a-13:0/a-15:0) (SMP0049787, PW050695)

Organism: Homo sapiens
Category: Disease

Reactions:
1. NADH + Dihydroxyacetone phosphate + Hydrogen Ion => NAD + Glycerol 3-phosphate; catalyst: Glycerol-3-phosphate dehydrogenase [NAD(+)], cytoplasmic (GPD1)
2. Isododecanoyl-CoA + Glycerol 3-phosphate => Coenzyme A + LPA(i-12:0/0:0); catalyst: Glycerol-3-phosphate acyltransferase 1, mitochondrial (GPAM)
3. LPA(i-12:0/0:0) + Anteisopentadecanoyl-CoA => Coenzyme A + PA(i-12:0/a-15:0); catalyst: 1-acyl-sn-glycerol-3-phosphate acyltransferase epsilon (AGPAT5)
4. Cytidine triphosphate + PA(i-12:0/a-15:0) => CDP-DG(i-12:0/a-15:0) + Pyrophosphate; catalyst: Phosphatidate cytidylyltransferase 2 (CDS2); EC 2.7.7.41
5. CDP-DG(i-12:0/a-15:0) + Glycerol 3-phosphate => Cytidine monophosphate + PGP(i-12:0/a-15:0); catalyst: CDP-diacylglycerol--glycerol-3-phosphate 3-phosphatidyltransferase, mitochondrial (PGS1); EC 2.7.8.5
6. Water + PGP(i-12:0/a-15:0) => PG(i-12:0/a-15:0) + Phosphate; catalyst: Phosphatidylglycerophosphatase and protein-tyrosine phosphatase 1 (PTPMT1)
7. CDP-DG(a-13:0/a-15:0) + PG(i-12:0/a-15:0) => Cytidine monophosphate + CL(i-12:0/a-15:0/a-13:0/a-15:0); catalyst: Cardiolipin synthase (CRLS1)

Linked pathways:
Glycolysis via Dihydroxyacetone phosphate

Proteins:
Phosphatidate cytidylyltransferase 2 (CDS2, O95674); Cardiolipin synthase (CRLS1, Q9UJA2); CDP-diacylglycerol--glycerol-3-phosphate 3-phosphatidyltransferase, mitochondrial (PGS1, Q32NB8); Glycerol-3-phosphate acyltransferase 1, mitochondrial (GPAM, Q9HCL2); Glycerol-3-phosphate dehydrogenase [NAD(+)], cytoplasmic (GPD1, P21695); Phosphatidylglycerophosphatase and protein-tyrosine phosphatase 1 (PTPMT1, Q8WUK0); 1-acyl-sn-glycerol-3-phosphate acyltransferase epsilon (AGPAT5, Q9NUQ2)

Metabolites:
Anteisopentadecanoyl-CoA; CDP-DG(a-13:0/a-15:0); CDP-DG(i-12:0/a-15:0); CL(i-12:0/a-15:0/a-13:0/a-15:0); Coenzyme A; Cytidine monophosphate; Cytidine triphosphate; Dihydroxyacetone phosphate; Glycerol 3-phosphate; Hydrogen Ion; Isododecanoyl-CoA; LPA(i-12:0/0:0); NAD; NADH; PA(i-12:0/a-15:0); PG(i-12:0/a-15:0); PGP(i-12:0/a-15:0); Phosphate; Pyrophosphate; Water

Description:
Cardiolipin (CL) is an important component of the inner mitochondrial membrane where it constitutes about 20% of the total lipid composition. It is essential for the optimal function of numerous enzymes that are involved in mitochondrial energy metabolism. (Wikipedia) Cardiolipin biosynthesis occurs mainly in the mitochondria, but there also exists an alternative synthesis route for CDP-diacylglycerol that takes place in the endoplasmic reticulum. This second route may supplement this pathway. All membrane-localized enzymes are coloured dark green in the image. First, dihydroxyacetone phosphate (or glycerone phosphate) from glycolysis is used by the cytosolic enzyme glycerol-3-phosphate dehydrogenase [NAD(+)] to synthesize sn-glycerol 3-phosphate. Second, the mitochondrial outer membrane enzyme glycerol-3-phosphate acyltransferase esterifies an acyl-group to the sn-1 position of sn-glycerol 3-phosphate to form 1-acyl-sn-glycerol 3-phosphate (lysophosphatidic acid or LPA). Third, the enzyme 1-acyl-sn-glycerol-3-phosphate acyltransferase converts LPA into phosphatidic acid (PA or 1,2-diacyl-sn-glycerol 3-phosphate) by esterifying an acyl-group to the sn-2 position of the glycerol backbone. PA is then transferred to the inner mitochondrial membrane to continue cardiolipin synthesis. Fourth, magnesium-dependent phosphatidate cytidylyltransferase catalyzes the conversion of PA into CDP-diacylglycerol. Fifth, CDP-diacylglycerol--glycerol-3-phosphate 3-phosphatidyltransferase synthesizes phosphatidylglycerophosphate (PGP). Sixth, phosphatidylglycerophosphatase and protein-tyrosine phosphatase dephosphorylates PGP to form phosphatidylglycerol (PG). Last, cardiolipin synthase catalyzes the synthesis of cardiolipin by transferring a phosphatidyl group from a second CDP-diacylglycerol to PG. It requires a divalent metal cation cofactor. Newly synthesized cardiolipins undergo remodeling, a process carried out by the enzyme tafazzin. A mutated tafazzin gene disrupts this post-synthetic remodeling and causes Barth syndrome (BTHS), an X-linked human disease (PMID: 16973164). BTHS patients seem to lack acyl specificity and consequently, many potential cardiolipin species can exist (PMID: 16226238).

References:
PMID 16678169, PMID 21173190, PMID 22409430, PMID 18238778, PMID 16460752, PMID 24549054, PMID 7772607, PMID 14702039, PMID 17974005